Organism: Rattus norvegicus
Category: Metabolite Pathway / Metabolic

Description
A triglyceride (TG, triacylglycerol, TAG, or triacylglyceride) is an ester derived from glycerol and three fatty acids. Triglycerides are the main constituents of body fat in humans and other animals, as well as vegetable fat. They are also present in the blood to enable the bidirectional transference of adipose fat and blood glucose from the liver, and are a major component of human skin oils (Wikipedia). De novo biosynthesis of triglycerides is also known as the phosphatidic acid pathway, and it is mainly associated with the liver and adipose tissue. All membrane-localized enzymes are coloured dark green in the image. First, dihydroxyacetone phosphate (or glycerone phosphate) from glycolysis is used by the cytosolic enzyme glycerol-3-phosphate dehydrogenase [NAD(+)] to synthesize sn-glycerol 3-phosphate. Second, the mitochondrial outer membrane enzyme glycerol-3-phosphate acyltransferase esterifies an acyl-group to the sn-1 position of sn-glycerol 3-phosphate to form 1-acyl-sn-glycerol 3-phosphate (lysophosphatidic acid or LPA). The next three steps are localized to the endoplasmic reticulum membrane. The enzyme 1-acyl-sn-glycerol-3-phosphate acyltransferase converts LPA into phosphatidic acid (1,2-diacyl-sn-glycerol 3-phosphate) by esterifying an acyl-group to the sn-2 position of the glycerol backbone. Next, magnesium-dependent phosphatidate phosphatase catalyzes the conversion of phosphatidic acid into diacylglycerol. Last, the enzyme diacylglycerol O-acyltransferase synthesizes triacylglycerol from diacylglycerol and a fatty acyl-CoA.

Proteins
Glycerol-3-phosphate dehydrogenase [NAD(+)] (Gpd1l, D3ZAP9); Glycerol-3-phosphate acyltransferase 2, mitochondrial (Gpat2, D3ZI76); 1-acylglycerol-3-phosphate O-acyltransferase 1; Lipin 2; Diacylglycerol O-acyltransferase 1 (Dgat1, Q9ERM3)

Metabolites
Coenzyme A; DG(21:0/i-12:0/0:0); Dihydroxyacetone phosphate; Glycerol 3-phosphate; Heneicosanoyl-CoA; Hydrogen Ion; Isododecanoyl-CoA; Isotetradecanoyl-CoA; LPA(21:0/0:0); NAD; NADH; PA(21:0/i-12:0); Phosphate; TG(21:0/i-12:0/i-14:0); Water

Steps
1. NADH + Dihydroxyacetone phosphate + Hydrogen Ion => NAD + Glycerol 3-phosphate; enzyme: Glycerol-3-phosphate dehydrogenase [NAD(+)], cytoplasmic (Gpd1l)
2. Heneicosanoyl-CoA + Glycerol 3-phosphate => Coenzyme A + LPA(21:0/0:0); enzyme: Glycerol-3-phosphate acyltransferase 2, mitochondrial (Gpat2)
3. Transport: LPA(21:0/0:0) [Mitochondrial Outer Membrane] => LPA(21:0/0:0) [Endoplasmic Reticulum Membrane]
4. LPA(21:0/0:0) + Isododecanoyl-CoA => Coenzyme A + PA(21:0/i-12:0); enzyme: 1-acylglycerol-3-phosphate O-acyltransferase 1
5. PA(21:0/i-12:0) + Water => Phosphate + DG(21:0/i-12:0/0:0); enzyme: Lipin 2
6. Isotetradecanoyl-CoA + DG(21:0/i-12:0/0:0) => Coenzyme A + TG(21:0/i-12:0/i-14:0); enzyme: Diacylglycerol O-acyltransferase (Dgat1)

Linked pathways
Glycolysis via Dihydroxyacetone phosphate

References
PMID 15057822, PMID 22673903

Pathway: De Novo Triacylglycerol Biosynthesis TG(21:0/i-12:0/i-14:0) (SMP0105977, PW107018)